Fluorobenzoate degradation in Klebsiella pneumoniae UHKPC04
Subsystem of AGORA2 Klebsiella pneumoniae UHKPC04, a genome-scale metabolic model of Klebsiella pneumoniae UHKPC04, version 2.01. It holds 10 reactions and 4 genes.
Reactions are grouped by the subsystem they have in other AGORA2 strains.

1. 2-fluorobenzoate,NADH:oxygen oxidoreductase (1,2-hydroxylating)
   2-Fluorobenzoate + H+ + NADH + O2 → 2-Fluorocyclohexadiene-cis,cis-1,2-diol-1-carboxylate + NAD+  (cytoplasm)
   Genes: WP_004151769.1

2. 2-fluorobenzoate,NADH:oxygen oxidoreductase (1,2-hydroxylating)
   2-Fluorobenzoate + H+ + NADH + O2 → 6-Fluorocyclohexadiene-cis,cis-1,2-diol-1-carboxylate + NAD+  (cytoplasm)
   Genes: WP_004151769.1

3. 3-fluorobenzoate,NADH:oxygen oxidoreductase (1,2-hydroxylating)
   3-Fluorobenzoate + H+ + NADH + O2 → 3-Fluorocyclohexadiene-cis,cis-1,2-diol-1-carboxylate + NAD+  (cytoplasm)
   Genes: WP_004151769.1

4. 3-fluorocyclohexadiene-cis,cis-1,2-diol-1-carboxylate:NAD+oxidoreductase (decarboxylating)
   3-Fluorocyclohexadiene-cis,cis-1,2-diol-1-carboxylate + NAD+ → 3-Fluorocatechol + CO2 + NADH  (cytoplasm)
   Genes: WP_002893888.1

5. 3-fluorocatechol:oxygen 1,2-oxidoreductase
   3-Fluorocatechol + O2 ⇌ 2-Fluoro-cis,cis-muconate + 2 H+  (cytoplasm)
   Genes: HK33_RS04250 or WP_002906469.1

6. 3-fluorobenzoate,NADH:oxygen oxidoreductase (1,2-hydroxylating)
   3-Fluorobenzoate + H+ + NADH + O2 → 5-Fluorocyclohexadiene-cis,cis-1,2-diol-1-carboxylate + NAD+  (cytoplasm)
   Genes: WP_004151769.1

7. 5-Fluorocyclohexadiene-cis,cis-1,2-diol-1-carboxylate:NAD+oxidoreductase (decarboxylating)
   5-Fluorocyclohexadiene-cis,cis-1,2-diol-1-carboxylate + NAD+ ⇌ 4-Fluorocatechol + CO2 + NADH  (cytoplasm)
   Genes: WP_002893888.1

8. 4-fluorocyclohexadiene-cis,cis-1,2-diol-1-carboxylate:NAD+oxidoreductase (decarboxylating)
   4-Fluorocyclohexadiene-cis,cis-1,2-diol-1-carboxylate + NAD+ ⇌ 4-Fluorocatechol + CO2 + NADH  (cytoplasm)
   Genes: WP_002893888.1

9. 4-fluorocatechol:oxygen 1,2-oxidoreductase
   4-Fluorocatechol + O2 ⇌ 3-Fluoro-cis,cis-muconate + 2 H+  (cytoplasm)
   Genes: HK33_RS04250 or WP_002906469.1

10. 4-fluorobenzoate,NADH:oxygen oxidoreductase (1,2-hydroxylating)
   4-Fluorobenzoate + H+ + NADH + O2 → 4-Fluorocyclohexadiene-cis,cis-1,2-diol-1-carboxylate + NAD+  (cytoplasm)
   Genes: WP_004151769.1

Genes: WP_004151769.1, WP_002893888.1, HK33_RS04250, WP_002906469.1